One subsystem of GCA_000165735.1 (dienerlab/2026_strain_course), a genome-scale metabolic model of an organism or community that the file does not name: 3 reactions and 2 genes.

- ATP + L-Homoserine → H+ + ADP + O-Phospho-L-homoserine in the cytosol. ATP:L-homoserine O-phosphotransferase (EC 2.7.1.39), encoded by GL538208_1_795.
- H2O + O-Phospho-L-homoserine ⇌ Phosphate + L-Threonine in the cytosol. O-phospho-L-homoserine phosphate-lyase (adding water;L-threonine-forming) (EC 4.2.3.1), encoded by GL538208_1_521.
- H2O + 4-(Phosphonooxy)-threonine ⇌ Phosphate + 4-Hydroxy-L-threonine in the cytosol. O-Phospho-4-hydroxy-L-threonine phospho-lyase (adding water) (EC 4.2.3.1), encoded by GL538208_1_521.

Genes: GL538208_1_521, GL538208_1_795

Subsystem: L-threonine biosynthesis